# Biosynthesis of secondary metabolites - Siminovitchia fortis (part 2 of 2)
KEGG pathway sfor01110
Organism: Siminovitchia fortis (Prokaryotes > Bacteria > Bacilli > Siminovitchia)
Genes are placed on KEGG's reference pathway by orthology. The organism may not use every step.

Further reactions:
Indoleglycerol phosphate <=> Indole. Indoleglycerol phosphate <=> Indole + D-Glyceraldehyde 3-phosphate (R02340, EC 4.2.1.20). Catalysed by tryptophan synthase alpha chain: trpA; tryptophan synthase beta chain: trpB.
L-Methionine <=> S-Adenosyl-L-methionine. Orthophosphate + Diphosphate + S-Adenosyl-L-methionine <=> ATP + L-Methionine + H2O (R00177, EC 2.5.1.6). Catalysed by S-adenosylmethionine synthetase: metK (QNH23_02100).
Fe-coproporphyrin III <=> Heme. Fe-coproporphyrin III + 2 Hydrogen peroxide <=> Heme + 2 CO2 + 4 H2O (R11522, EC 1.3.98.5). Catalysed by hydrogen peroxide-dependent heme synthase: QNH23_17610.
L-Arogenate <=> L-Phenylalanine. L-Arogenate <=> L-Phenylalanine + H2O + CO2 (R00691, EC 4.2.1.51, 4.2.1.91). Catalysed by cyclohexadienyl dehydratase: QNH23_16285; prephenate dehydratase: pheA.
trans,trans-Farnesyl diphosphate <=> di-trans,poly-cis-Undecaprenyl diphosphate. trans,trans-Farnesyl diphosphate + 8 Isopentenyl diphosphate <=> di-trans,poly-cis-Undecaprenyl diphosphate + 8 Diphosphate (R06447, EC 2.5.1.31). Catalysed by undecaprenyl diphosphate synthase: QNH23_07900.
trans,trans-Farnesyl diphosphate <=> all-trans-Heptaprenyl diphosphate. trans,trans-Farnesyl diphosphate + 4 Isopentenyl diphosphate <=> all-trans-Heptaprenyl diphosphate + 4 Diphosphate (R09247, EC 2.5.1.30). Catalysed by heptaprenyl diphosphate synthase component 1: QNH23_05775; heptaprenyl diphosphate synthase component 2: hepT (QNH23_05785).
Acyl-carrier protein + Malonyl-CoA <=> Malonyl-[acyl-carrier protein]. Malonyl-CoA + Acyl-carrier protein <=> CoA + Malonyl-[acyl-carrier protein] (R01626, EC 2.3.1.39). Catalysed by [acyl-carrier-protein] S-malonyltransferase: fabD (QNH23_08200).
Acetyl-CoA <=> Malonyl-CoA. ATP + Acetyl-CoA + HCO3- <=> ADP + Orthophosphate + Malonyl-CoA (R00742, EC 6.4.1.2). Catalysed by acetyl-CoA carboxylase, biotin carboxylase subunit: accC (QNH23_05185), QNH23_12790; acetyl-CoA carboxylase carboxyl transferase subunit alpha: accA (QNH23_02800); acetyl-CoA carboxylase carboxyl transferase subunit beta: accD (QNH23_02795); acetyl-CoA carboxylase biotin carboxyl carrier protein: QNH23_08540.
Acetaldehyde <=> Acetate. Acetaldehyde + NAD+ + H2O <=> Acetate + NADH + H+ (R00710, EC 1.2.1.3). Catalysed by aldehyde dehydrogenase (NAD+): QNH23_07175, QNH23_07345, QNH23_12875, QNH23_13985, QNH23_14610.
Acetate <=> Acetyl-CoA. ATP + Acetate + CoA <=> AMP + Diphosphate + Acetyl-CoA (R00235, EC 6.2.1.1). Catalysed by acetyl-CoA synthetase: acsA (QNH23_02430), QNH23_02570, acsA (QNH23_13295).
Propanoyl-CoA + Acetyl-CoA <=> 2-Methylacetoacetyl-CoA. Propanoyl-CoA + Acetyl-CoA <=> CoA + 2-Methylacetoacetyl-CoA (R00927, EC 2.3.1.16). Catalysed by acetyl-CoA acyltransferase: QNH23_01385, QNH23_16140.
Malonyl-CoA <=> Dodecanoyl-[acyl-carrier protein]. Malonyl-CoA + Acetyl-CoA <=> Dodecanoyl-[acyl-carrier protein] (R11671). Catalysed by 3-oxoacyl-[acyl-carrier protein] reductase: QNH23_03845, QNH23_07165, QNH23_07735, fabG (QNH23_08195), QNH23_08960, QNH23_12475, QNH23_16365, QNH23_16740; enoyl-[acyl-carrier protein] reductase I: fabI (QNH23_09335); [acyl-carrier-protein] S-malonyltransferase: fabD.
L-Phenylalanine <=> Phenylpyruvate. L-Phenylalanine + H2O + NAD+ <=> Phenylpyruvate + Ammonia + NADH + H+ (R00688, EC 1.4.1.20). Catalysed by phenylalanine dehydrogenase: QNH23_12685.
L-Aspartate <=> Oxaloacetate. L-Aspartate + 2-Oxoglutarate <=> Oxaloacetate + L-Glutamate (R00355, EC 2.6.1.1). Catalysed by aspartate aminotransferase: QNH23_05905.
Oxaloacetate <=> Phosphoenolpyruvate. ATP + Oxaloacetate <=> ADP + Phosphoenolpyruvate + CO2 (R00341, EC 4.1.1.49). Catalysed by phosphoenolpyruvate carboxykinase (ATP): pckA (QNH23_02095).
Pyruvate <=> Phosphoenolpyruvate. ATP + Pyruvate <=> ADP + Phosphoenolpyruvate (R00200, EC 2.7.1.40). Catalysed by pyruvate kinase: pyk (QNH23_02810).
Pyruvate <=> Acetyl-CoA. Pyruvate + CoA + NAD+ <=> Acetyl-CoA + CO2 + NADH + H+ (R00209, EC 1.2.1.104). Catalysed by pyruvate dehydrogenase E1 component subunit alpha: pdhA (QNH23_08800); pyruvate dehydrogenase E1 component subunit beta: QNH23_08795; dihydrolipoyl dehydrogenase: lpdA; pyruvate dehydrogenase E2 component (dihydrolipoyllysine-residue acetyltransferase): QNH23_08790, QNH23_10160, QNH23_12690, QNH23_13805.
4-Coumarate <=> 4-Hydroxystyrene. 4-Coumarate <=> 4-Hydroxystyrene + CO2 (R02952, EC 4.1.1.102). Catalysed by flavin prenyltransferase: QNH23_01955.
L-Tyrosine <=> 3-(4-Hydroxyphenyl)pyruvate. L-Tyrosine + 2-Oxoglutarate <=> 3-(4-Hydroxyphenyl)pyruvate + L-Glutamate (R00734, EC 2.6.1.1, 2.6.1.9). Catalysed by aspartate aminotransferase: QNH23_05905; histidinol-phosphate aminotransferase: hisC, QNH23_10780.
L-Tyrosine <=> 3-(4-Hydroxyphenyl)pyruvate. L-Tyrosine + H2O + NAD+ <=> 3-(4-Hydroxyphenyl)pyruvate + Ammonia + NADH + H+ (R09830, EC 1.4.1.20). Catalysed by phenylalanine dehydrogenase: QNH23_12685.
Dimethylallyl diphosphate <=> tRNA containing 6-isopentenyladenosine. Dimethylallyl diphosphate + tRNA adenine <=> Diphosphate + tRNA containing 6-isopentenyladenosine (R01122, EC 2.5.1.75). Catalysed by tRNA dimethylallyltransferase: miaA (QNH23_07640).
Dimethylallyl diphosphate <=> 1-Hydroxy-2-methyl-2-butenyl 4-diphosphate. Dimethylallyl diphosphate + 2 Oxidized ferredoxin + H2O <=> 1-Hydroxy-2-methyl-2-butenyl 4-diphosphate + 2 Reduced ferredoxin + 2 H+ (R08210, EC 1.17.7.4). Catalysed by 4-hydroxy-3-methylbut-2-en-1-yl diphosphate reductase: QNH23_04895.
Menaquinone <=> Menaquinol. Menaquinone + H+ + NADH <=> Menaquinol + NAD+ (R02964, EC 1.6.5.2). Catalysed by NAD(P)H dehydrogenase (quinone): wrbA (QNH23_00390).
Phylloquinol <=> Phylloquinone. Phylloquinone + NADH + H+ <=> Phylloquinol + NAD+ (R03816, EC 1.6.5.2). Catalysed by NAD(P)H dehydrogenase (quinone): wrbA.
L-Valine <=> 3-Methyl-2-oxobutanoic acid. L-Valine + H2O + NAD+ <=> 3-Methyl-2-oxobutanoic acid + Ammonia + NADH + H+ (R01434, EC 1.4.1.9). Catalysed by leucine dehydrogenase: QNH23_05265.
L-Isoleucine <=> (S)-3-Methyl-2-oxopentanoic acid. L-Isoleucine + NAD+ + H2O <=> (S)-3-Methyl-2-oxopentanoic acid + Ammonia + NADH + H+ (R02196, EC 1.4.1.9). Catalysed by leucine dehydrogenase: QNH23_05265.
2-Oxoglutarate <=> Succinyl-CoA. 2-Oxoglutarate + CoA + NAD+ <=> Succinyl-CoA + CO2 + NADH + H+ (R08549, EC 1.2.1.105). Catalysed by 2-oxoglutarate dehydrogenase E1 component: QNH23_07375; dihydrolipoyl dehydrogenase: lpdA; 2-oxoglutarate dehydrogenase E2 component (dihydrolipoamide succinyltransferase): odhB (QNH23_07370).
L-Glutamate <=> 2-Oxoglutarate. 2 L-Glutamate + NADP+ <=> L-Glutamine + 2-Oxoglutarate + NADPH + H+ (R00114, EC 1.4.1.13). Catalysed by glutamate synthase (NADPH) small chain: QNH23_10970.
L-Glutamate <=> L-Glutamyl 5-phosphate. ATP + L-Glutamate <=> ADP + L-Glutamyl 5-phosphate (R00239, EC 2.7.2.11). Catalysed by glutamate 5-kinase: proB (QNH23_06870).
L-Glutamate <=> N-Acetyl-L-glutamate. Acetyl-CoA + L-Glutamate <=> CoA + N-Acetyl-L-glutamate (R00259, EC 2.3.1.1). Catalysed by amino-acid N-acetyltransferase: QNH23_12345; glutamate N-acetyltransferase / amino-acid N-acetyltransferase: argJ (QNH23_12350).
N-Acetyl-L-glutamate <=> N-Acetyl-L-glutamate 5-phosphate. ATP + N-Acetyl-L-glutamate <=> ADP + N-Acetyl-L-glutamate 5-phosphate (R02649, EC 2.7.2.8). Catalysed by acetylglutamate kinase: argB (QNH23_07125).
L-Glutamate + L-Aspartate 4-semialdehyde <=> 2-Oxoglutarate + L-2,4-Diaminobutanoate (R06977, EC 2.6.1.76). Catalysed by diaminobutyrate-2-oxoglutarate transaminase: ectB (QNH23_16935).
Uroporphyrinogen I <=> Coproporphyrinogen I. Uroporphyrinogen I <=> Coproporphyrinogen I + 4 CO2 (R04972, EC 4.1.1.37). Catalysed by uroporphyrinogen decarboxylase: hemE.
Coproporphyrinogen III <=> Coproporphyrin III. Coproporphyrinogen III + 3 Oxygen <=> Coproporphyrin III + 3 Hydrogen peroxide (R04178, EC 1.3.3.15). Catalysed by protoporphyrinogen/coproporphyrinogen III oxidase: hemY.
Heme <=> Heme O. Heme + H2O + trans,trans-Farnesyl diphosphate <=> Heme O + Diphosphate (R07411, EC 2.5.1.141). Catalysed by heme o synthase: cyoE (QNH23_08685), cyoE (QNH23_11305).
Heme O <=> Heme A. Heme O + H2O + 2 Acceptor <=> Heme A + 2 Reduced acceptor (R07412, EC 1.17.99.9). Catalysed by heme a synthase: QNH23_08690.
3-Phospho-D-glycerate <=> 3-Phospho-D-glyceroyl phosphate. ATP + 3-Phospho-D-glycerate <=> ADP + 3-Phospho-D-glyceroyl phosphate (R01512, EC 2.7.2.3). Catalysed by phosphoglycerate kinase: QNH23_01070.
3-Phospho-D-glycerate <=> 3-Phosphonooxypyruvate. 3-Phospho-D-glycerate + NAD+ <=> 3-Phosphonooxypyruvate + NADH + H+ (R01513, EC 1.1.1.95). Catalysed by D-3-phosphoglycerate dehydrogenase / 2-oxoglutarate reductase: serA (QNH23_10935).
L-Serine <=> Pyruvate. L-Serine <=> Pyruvate + Ammonia (R00220, EC 4.3.1.17, 4.3.1.19). Catalysed by L-serine dehydratase: QNH23_02035, sdaAA (QNH23_02040); threonine dehydratase: QNH23_07030, eutB (QNH23_12670), ilvA (QNH23_18220).
L-Serine <=> O-Phospho-L-serine. O-Phospho-L-serine + H2O <=> L-Serine + Orthophosphate (R00582, EC 3.1.3.3). Catalysed by phosphoserine phosphatase: QNH23_16485.
L-Cystathionine <=> L-Homocysteine. L-Cystathionine + H2O <=> L-Homocysteine + Ammonia + Pyruvate (R01286, EC 4.4.1.13). Catalysed by cysteine-S-conjugate beta-lyase: QNH23_01645.
L-Homocysteine <=> L-Methionine. 5-Methyltetrahydrofolate + L-Homocysteine <=> Tetrahydrofolate + L-Methionine (R00946, EC 2.1.1.13). Catalysed by methionine synthase / methylenetetrahydrofolate reductase (NADH): QNH23_17340.
2-(2'-Methylthio)ethylmalic acid <=> 3-(2'-Methylthio)ethylmalic acid (R08620, EC 4.2.1.170). Catalysed by 3-isopropylmalate/(R)-2-methylmalate dehydratase large subunit: leuC.
2-Oxo-5-methylthiopentanoic acid <=> Homomethionine. 2-Oxo-5-methylthiopentanoic acid + L-Amino acid <=> Homomethionine + 2-Oxo acid (R08622, EC 2.6.1.-). Catalysed by branched-chain amino acid aminotransferase: QNH23_06880, ilvE.
L-Homocysteine <=> L-Methionine. 5-Methyltetrahydropteroyltri-L-glutamate + L-Homocysteine <=> Tetrahydropteroyltri-L-glutamate + L-Methionine (R04405, EC 2.1.1.14). Catalysed by 5-methyltetrahydropteroyltriglutamate--homocysteine methyltransferase: QNH23_12590, metE (QNH23_17345).
D-Glycerate <=> 2-Phospho-D-glycerate. D-Glycerate + ATP <=> 2-Phospho-D-glycerate + ADP (R08572, EC 2.7.1.165). Catalysed by glycerate 2-kinase: QNH23_00330.
2-Phospho-D-glycerate <=> Phosphoenolpyruvate. 2-Phospho-D-glycerate <=> Phosphoenolpyruvate + H2O (R00658, EC 4.2.1.11). Catalysed by enolase 1/2/3: eno (QNH23_01090).
2-Phospho-D-glycerate <=> 3-Phospho-D-glycerate (R01518, EC 5.4.2.12). Catalysed by 2,3-bisphosphoglycerate-independent phosphoglycerate mutase: gpmI (QNH23_01085).
Ammonia <=> L-Glutamine. L-Glutamine + H2O <=> L-Glutamate + Ammonia (R00256, EC 3.5.1.2, 6.3.5.5). Catalysed by glutaminase: glsA (QNH23_11270); carbamoyl-phosphate synthase large subunit: QNH23_07110, carB, QNH23_11185; carbamoyl-phosphate synthase small subunit: QNH23_07115, QNH23_08345; phosphoribosylformylglycinamidine synthase subunit PurQ / glutaminase: purQ (QNH23_11765).
L-Proline <=> (S)-1-Pyrroline-5-carboxylate. L-Proline + NAD+ <=> (S)-1-Pyrroline-5-carboxylate + NADH + H+ (R01248, EC 1.5.1.2). Catalysed by pyrroline-5-carboxylate reductase: proC (QNH23_05355).
L-Proline <=> (S)-1-Pyrroline-5-carboxylate. L-Proline + NADP+ <=> (S)-1-Pyrroline-5-carboxylate + NADPH + H+ (R01251, EC 1.5.1.2). Catalysed by pyrroline-5-carboxylate reductase: proC.
L-Proline <=> (S)-1-Pyrroline-5-carboxylate. L-Proline + Quinone <=> (S)-1-Pyrroline-5-carboxylate + Hydroquinone (R01253, EC 1.5.5.2). Catalysed by proline dehydrogenase: QNH23_01375, QNH23_12855.
ATP + Glycerol <=> ADP + sn-Glycerol 3-phosphate (R00847, EC 2.7.1.30). Catalysed by glycerol kinase: glpK (QNH23_07645).
Links D-Glyceraldehyde and D-Glycerate. D-Glyceraldehyde + NAD+ + H2O <=> D-Glycerate + NADH + H+ (R01752, EC 1.2.1.3). Catalysed by aldehyde dehydrogenase (NAD+): QNH23_07175, QNH23_07345, QNH23_12875, QNH23_13985, QNH23_14610.
CDP-diacylglycerol <=> Phosphatidylserine. CDP-diacylglycerol + L-Serine <=> CMP + Phosphatidylserine (R01800, EC 2.7.8.8). Catalysed by CDP-diacylglycerol---serine O-phosphatidyltransferase: pssA (QNH23_04600).
Phosphatidylserine <=> Phosphatidylethanolamine. Phosphatidylserine <=> Phosphatidylethanolamine + CO2 (R02055, EC 4.1.1.65). Catalysed by phosphatidylserine decarboxylase: QNH23_04605.
Phosphatidate <=> CDP-diacylglycerol. CTP + Phosphatidate <=> Diphosphate + CDP-diacylglycerol (R01799, EC 2.7.7.41). Catalysed by phosphatidate cytidylyltransferase: QNH23_07895.
Phosphatidate <=> 1-Acyl-sn-glycerol 3-phosphate. Phosphatidate + CoA <=> 1-Acyl-sn-glycerol 3-phosphate + Acyl-CoA (R02241, EC 2.3.1.51). Catalysed by 1-acyl-sn-glycerol-3-phosphate acyltransferase: QNH23_04090, QNH23_05720.
1,2-Diacyl-sn-glycerol <=> Phosphatidate. ATP + 1,2-Diacyl-sn-glycerol <=> ADP + Phosphatidate (R02240, EC 2.7.1.107). Catalysed by diacylglycerol kinase (ATP): QNH23_11605.
ADP <=> ATP. ATP + NDP <=> ADP + Nucleoside triphosphate (R00331, EC 2.7.4.6). Catalysed by nucleoside-diphosphate kinase: ndk (QNH23_05790).
L-Ornithine <=> L-Glutamate 5-semialdehyde. L-Ornithine + 2-Oxoglutarate <=> L-Glutamate 5-semialdehyde + L-Glutamate (R00667, EC 2.6.1.13). Catalysed by ornithine--oxo-acid transaminase: QNH23_01660.
L-Glutamate 5-semialdehyde <=> L-Glutamyl 5-phosphate. L-Glutamate 5-semialdehyde + Orthophosphate + NADP+ <=> L-Glutamyl 5-phosphate + NADPH + H+ (R03313, EC 1.2.1.41). Catalysed by glutamate-5-semialdehyde dehydrogenase: QNH23_06875.
N-Acetyl-L-glutamate 5-semialdehyde <=> N-Acetyl-L-glutamate 5-phosphate. N-Acetyl-L-glutamate 5-semialdehyde + Orthophosphate + NADP+ <=> N-Acetyl-L-glutamate 5-phosphate + NADPH + H+ (R03443, EC 1.2.1.38). Catalysed by N-acetyl-gamma-glutamyl-phosphate reductase: argC (QNH23_07130).
sn-Glycerol 3-phosphate <=> Glycerone phosphate. sn-Glycerol 3-phosphate + NAD+ <=> Glycerone phosphate + NADH + H+ (R00842, EC 1.1.1.94). Catalysed by glycerol-3-phosphate dehydrogenase (NAD(P)+): QNH23_05740.
sn-Glycerol 3-phosphate <=> Glycerone phosphate. sn-Glycerol 3-phosphate + NADP+ <=> Glycerone phosphate + NADPH + H+ (R00844, EC 1.1.1.94). Catalysed by glycerol-3-phosphate dehydrogenase (NAD(P)+): QNH23_05740.
sn-Glycerol 3-phosphate <=> Glycerone phosphate. sn-Glycerol 3-phosphate + FAD <=> Glycerone phosphate + FADH2 (R00848, EC 1.1.5.3). Catalysed by glycerol-3-phosphate dehydrogenase: QNH23_12955.
sn-Glycerol 3-phosphate <=> 1-Acyl-sn-glycerol 3-phosphate. Acyl phosphate + sn-Glycerol 3-phosphate <=> 1-Acyl-sn-glycerol 3-phosphate + Orthophosphate (R12241, EC 2.3.1.275). Catalysed by acyl phosphate:glycerol-3-phosphate acyltransferase: plsY (QNH23_07205).
D-Ribulose 5-phosphate <=> D-Xylulose 5-phosphate (R01529, EC 5.1.3.1). Catalysed by ribulose-phosphate 3-epimerase: rpe (QNH23_08245), rpe (QNH23_13990).
2-Polyprenyl-6-methoxy-1,4-benzoquinone <=> 2-Polyprenyl-3-methyl-6-methoxy-1,4-benzoquinone. 2-Polyprenyl-6-methoxy-1,4-benzoquinone + S-Adenosyl-L-methionine <=> 2-Polyprenyl-3-methyl-6-methoxy-1,4-benzoquinone + S-Adenosyl-L-homocysteine (R08774). Catalysed by demethylmenaquinone methyltransferase / 2-methoxy-6-polyprenyl-1,4-benzoquinol methylase: QNH23_05780.
D-Fructose 6-phosphate <=> D-Fructose 1,6-bisphosphate. ATP + D-Fructose 6-phosphate <=> ADP + D-Fructose 1,6-bisphosphate (R00756, EC 2.7.1.11). Catalysed by 6-phosphofructokinase 1: pfkA (QNH23_02805).
D-Fructose 1,6-bisphosphate <=> Glycerone phosphate + D-Glyceraldehyde 3-phosphate (R01068, EC 4.1.2.13). Catalysed by fructose-bisphosphate aldolase, class II: QNH23_14025, fba (QNH23_17775).
D-Glyceraldehyde 3-phosphate <=> Glycerone phosphate (R01015, EC 5.3.1.1). Catalysed by triosephosphate isomerase (TIM): tpiA (QNH23_01080), QNH23_14020.
D-Glyceraldehyde 3-phosphate <=> 3-Phospho-D-glyceroyl phosphate. D-Glyceraldehyde 3-phosphate + Orthophosphate + NAD+ <=> 3-Phospho-D-glyceroyl phosphate + NADH + H+ (R01061, EC 1.2.1.12, 1.2.1.59). Catalysed by glyceraldehyde 3-phosphate dehydrogenase (phosphorylating): gap (QNH23_01065); glyceraldehyde-3-phosphate dehydrogenase (NAD(P)+) (phosphorylating): QNH23_02890.
D-Glyceraldehyde 3-phosphate <=> 3-Phospho-D-glyceroyl phosphate. D-Glyceraldehyde 3-phosphate + Orthophosphate + NADP+ <=> 3-Phospho-D-glyceroyl phosphate + NADPH + H+ (R01063, EC 1.2.1.59). Catalysed by glyceraldehyde-3-phosphate dehydrogenase (NAD(P)+) (phosphorylating): QNH23_02890.
D-Glyceraldehyde 3-phosphate + D-Fructose 6-phosphate <=> D-Erythrose 4-phosphate + D-Xylulose 5-phosphate. D-Fructose 6-phosphate + D-Glyceraldehyde 3-phosphate <=> D-Erythrose 4-phosphate + D-Xylulose 5-phosphate (R01067, EC 2.2.1.1). Catalysed by transketolase: tkt (QNH23_07515).
D-Glyceraldehyde 3-phosphate + Sedoheptulose 7-phosphate <=> D-Xylulose 5-phosphate + D-Ribose 5-phosphate. Sedoheptulose 7-phosphate + D-Glyceraldehyde 3-phosphate <=> D-Ribose 5-phosphate + D-Xylulose 5-phosphate (R01641, EC 2.2.1.1). Catalysed by transketolase: tkt.
D-Ribose 5-phosphate <=> 5-Phospho-alpha-D-ribose 1-diphosphate. ATP + D-Ribose 5-phosphate <=> AMP + 5-Phospho-alpha-D-ribose 1-diphosphate (R01049, EC 2.7.6.1). Catalysed by ribose-phosphate pyrophosphokinase: QNH23_15800.
D-Ribose 5-phosphate <=> D-Ribulose 5-phosphate (R01056, EC 5.3.1.6). Catalysed by ribose 5-phosphate isomerase B: rpiB (QNH23_17840).
D-Glyceraldehyde 3-phosphate + Sedoheptulose 7-phosphate <=> D-Erythrose 4-phosphate + D-Fructose 6-phosphate. Sedoheptulose 7-phosphate + D-Glyceraldehyde 3-phosphate <=> D-Erythrose 4-phosphate + D-Fructose 6-phosphate (R08575, EC 2.2.1.2). Catalysed by transaldolase: fsa (QNH23_17780).
D-Fructose 6-phosphate <=> D-Fructose 1,6-bisphosphate. D-Fructose 1,6-bisphosphate + H2O <=> D-Fructose 6-phosphate + Orthophosphate (R00762, EC 3.1.3.11). Catalysed by fructose-1,6-bisphosphatase II: glpX (QNH23_17790).
2-Oxoadipate <=> Glutaryl-CoA. 2-Oxoadipate + CoA + NAD+ <=> Glutaryl-CoA + CO2 + NADH + H+ (R01933, EC 1.2.1.-). Catalysed by dihydrolipoyl dehydrogenase: lpdA; 2-oxoglutarate dehydrogenase E2 component (dihydrolipoamide succinyltransferase): odhB.
Indole <=> L-Tryptophan. L-Serine + Indole <=> L-Tryptophan + H2O (R00674, EC 4.2.1.20). Catalysed by tryptophan synthase alpha chain: trpA; tryptophan synthase beta chain: trpB.
meso-2,6-Diaminoheptanedioate <=> L-2-Amino-6-oxoheptanedioate. meso-2,6-Diaminoheptanedioate + NADP+ + H2O <=> L-2-Amino-6-oxoheptanedioate + Ammonia + NADPH + H+ (R02755, EC 1.4.1.16). Catalysed by diaminopimelate dehydrogenase: QNH23_09020.
L-Arginine <=> Urea + L-Ornithine. L-Arginine + H2O <=> L-Ornithine + Urea (R00551, EC 3.5.3.1). Catalysed by arginase: rocF (QNH23_14840).
Agmatine <=> Putrescine. Agmatine + H2O <=> Putrescine + Urea (R01157, EC 3.5.3.11). Catalysed by agmatinase: speB (QNH23_00110), speB (QNH23_01330), speB (QNH23_01350), speB (QNH23_16715).
Agmatine <=> N-Carbamoylputrescine. Agmatine + H2O <=> N-Carbamoylputrescine + Ammonia (R01416, EC 3.5.3.12). Catalysed by agmatine deiminase: aguA (QNH23_14630), aguA (QNH23_18615).
Propanoyl-CoA <=> (S)-Methylmalonyl-CoA. ATP + Propanoyl-CoA + HCO3- <=> ADP + Orthophosphate + (S)-Methylmalonyl-CoA (R01859, EC 6.4.1.3). Catalysed by propionyl-CoA carboxylase beta subunit: QNH23_05325.
Prephenate <=> 3-(4-Hydroxyphenyl)pyruvate. Prephenate + NAD+ <=> 3-(4-Hydroxyphenyl)pyruvate + CO2 + NADH + H+ (R01728, EC 1.3.1.12). Catalysed by prephenate dehydrogenase: QNH23_06000.
Isocitrate <=> Oxalosuccinate. Isocitrate + NADP+ <=> Oxalosuccinate + NADPH + H+ (R01899, EC 1.1.1.42). Catalysed by isocitrate dehydrogenase: icd (QNH23_02835).
Oxalosuccinate <=> 2-Oxoglutarate. Oxalosuccinate <=> 2-Oxoglutarate + CO2 (R00268, EC 1.1.1.42). Catalysed by isocitrate dehydrogenase: icd.
(S)-Malate <=> Oxaloacetate. (S)-Malate + Quinone <=> Oxaloacetate + Hydroquinone (R00361, EC 1.1.5.4). Catalysed by malate dehydrogenase (quinone): QNH23_16410.
(S)-Malate <=> Fumarate. (S)-Malate <=> Fumarate + H2O (R01082, EC 4.2.1.2). Catalysed by fumarate hydratase, class II: fumC (QNH23_09900).
1D-myo-Inositol 3-phosphate <=> myo-Inositol. 1D-myo-Inositol 3-phosphate + H2O <=> myo-Inositol + Orthophosphate (R01187, EC 3.1.3.25). Catalysed by myo-inositol-1(or 4)-monophosphatase: QNH23_08750.
L-Homoserine <=> O-Succinyl-L-homoserine. Succinyl-CoA + L-Homoserine <=> CoA + O-Succinyl-L-homoserine (R01777, EC 2.3.1.46). Catalysed by homoserine O-succinyltransferase/O-acetyltransferase: metA (QNH23_06830).
O-Succinyl-L-homoserine <=> Succinate + L-Cystathionine. O-Succinyl-L-homoserine + L-Cysteine <=> L-Cystathionine + Succinate (R03260, EC 2.5.1.48). Catalysed by cystathionine gamma-synthase: QNH23_17335.
Succinate <=> Succinyl-CoA. ATP + Succinate + CoA <=> ADP + Orthophosphate + Succinyl-CoA (R00405, EC 6.2.1.5). Catalysed by succinyl-CoA synthetase alpha subunit: sucD (QNH23_08095); succinyl-CoA synthetase beta subunit: sucC (QNH23_08100).
Succinate <=> Fumarate. Quinone + Succinate <=> Hydroquinone + Fumarate (R02164, EC 1.3.5.1). Catalysed by succinate dehydrogenase flavoprotein subunit: sdhA (QNH23_03095); succinate dehydrogenase iron-sulfur subunit: sdhB (QNH23_03100); succinate dehydrogenase cytochrome b subunit: QNH23_03090.
L-Threonine <=> Glycine. L-Threonine <=> Glycine + Acetaldehyde (R00751, EC 4.1.2.48). Catalysed by threonine aldolase: ltaE (QNH23_13340).
L-Threonine <=> 2-Oxobutanoate. L-Threonine <=> 2-Oxobutanoate + Ammonia (R00996, EC 4.3.1.19). Catalysed by threonine dehydratase: QNH23_07030, eutB, ilvA.
Fe-coproporphyrin III <=> Coproporphyrin III. Fe-coproporphyrin III + 2 H+ <=> Coproporphyrin III + Fe2+ (R11329, EC 4.99.1.9). Catalysed by protoporphyrin/coproporphyrin ferrochelatase: hemH.
Aminofructose 6-phosphate <=> Iminoerythrose 4-phosphate. Aminofructose 6-phosphate + D-Ribose 5-phosphate <=> Iminoerythrose 4-phosphate + Sedoheptulose 7-phosphate (R06590, EC 2.2.1.1). Catalysed by transketolase: tkt.
AMP <=> ADP. ATP + AMP <=> 2 ADP (R00127, EC 2.7.4.3). Catalysed by adenylate kinase: QNH23_15365.
IMP <=> 1-(5'-Phosphoribosyl)-5-formamido-4-imidazolecarboxamide. IMP + H2O <=> 1-(5'-Phosphoribosyl)-5-formamido-4-imidazolecarboxamide (R01127, EC 3.5.4.10). Catalysed by phosphoribosylaminoimidazolecarboxamide formyltransferase / IMP cyclohydrolase: purH (QNH23_11740).
IMP <=> Xanthosine 5'-phosphate. IMP + NAD+ + H2O <=> Xanthosine 5'-phosphate + NADH + H+ (R01130, EC 1.1.1.205). Catalysed by IMP dehydrogenase: guaB (QNH23_15990).
Xanthosine 5'-phosphate <=> Xanthine. Xanthosine 5'-phosphate + Diphosphate <=> Xanthine + 5-Phospho-alpha-D-ribose 1-diphosphate (R02142, EC 2.4.2.22, 2.4.2.8). Catalysed by hypoxanthine phosphoribosyltransferase: hpt (QNH23_15710); xanthine phosphoribosyltransferase: QNH23_11510.
Xanthosine <=> Xanthine. Xanthosine + Orthophosphate <=> Xanthine + alpha-D-Ribose 1-phosphate (R02297, EC 2.4.2.1). Catalysed by purine-nucleoside phosphorylase: deoD (QNH23_06230).
L-Asparagine <=> L-Aspartate. L-Asparagine + H2O <=> L-Aspartate + Ammonia (R00485, EC 3.5.1.1). Catalysed by L-asparaginase: QNH23_05685.
Sulfate <=> Adenylyl sulfate. ATP + Sulfate <=> Diphosphate + Adenylyl sulfate (R00529, EC 2.7.7.4). Catalysed by sulfate adenylyltransferase: sat (QNH23_04125), QNH23_07040, sat (QNH23_17365).
L-Asparagine <=> L-Aspartate. ATP + L-Aspartate + L-Glutamine + H2O <=> AMP + Diphosphate + L-Asparagine + L-Glutamate (R00578, EC 6.3.5.4). Catalysed by asparagine synthase (glutamine-hydrolysing): asnB (QNH23_02105).
N-Acetylornithine <=> L-Ornithine. N-Acetylornithine + H2O <=> Acetate + L-Ornithine (R00669, EC 3.5.1.16). Catalysed by acetylornithine deacetylase: QNH23_07135, QNH23_08820, QNH23_13900, QNH23_16910.
Ethanol <=> Acetaldehyde. Ethanol + NAD+ <=> Acetaldehyde + NADH + H+ (R00754, EC 1.1.1.1). Catalysed by S-(hydroxymethyl)glutathione dehydrogenase / alcohol dehydrogenase: QNH23_10750; alcohol dehydrogenase, propanol-preferring: adhP (QNH23_11360).
5-Phosphoribosylamine <=> 5-Phospho-alpha-D-ribose 1-diphosphate. 5-Phosphoribosylamine + Diphosphate + L-Glutamate <=> L-Glutamine + 5-Phospho-alpha-D-ribose 1-diphosphate + H2O (R01072, EC 2.4.2.14). Catalysed by amidophosphoribosyltransferase: purF (QNH23_11755).
L-Leucine <=> 4-Methyl-2-oxopentanoate. L-Leucine + H2O + NAD+ <=> 4-Methyl-2-oxopentanoate + Ammonia + NADH + H+ (R01088, EC 1.4.1.9). Catalysed by leucine dehydrogenase: QNH23_05265.
L-Leucine <=> 4-Methyl-2-oxopentanoate. L-Leucine + 2-Oxoglutarate <=> 4-Methyl-2-oxopentanoate + L-Glutamate (R01090, EC 2.6.1.42). Catalysed by branched-chain amino acid aminotransferase: QNH23_06880, ilvE.
Butanoyl-CoA <=> Crotonoyl-CoA. Butanoyl-CoA + FAD <=> FADH2 + Crotonoyl-CoA (R01175, EC 1.3.8.1). Catalysed by butyryl-CoA dehydrogenase: QNH23_17730.
Apo-[acyl-carrier protein] <=> Acyl-carrier protein. CoA + Apo-[acyl-carrier protein] <=> Adenosine 3',5'-bisphosphate + Acyl-carrier protein (R01625, EC 2.7.8.7). Catalysed by holo-[acyl-carrier protein] synthase: acpS (QNH23_13710).
N-Acetylornithine <=> N-Acetyl-L-glutamate 5-semialdehyde. N-Acetylornithine + 2-Oxoglutarate <=> N-Acetyl-L-glutamate 5-semialdehyde + L-Glutamate (R02283, EC 2.6.1.11). Catalysed by acetylornithine/N-succinyldiaminopimelate aminotransferase: QNH23_07120.
(S)-3-Hydroxybutanoyl-CoA <=> Crotonoyl-CoA. (S)-3-Hydroxybutanoyl-CoA <=> Crotonoyl-CoA + H2O (R03026, EC 4.2.1.17). Catalysed by enoyl-CoA hydratase: QNH23_10105.
(S)-2-Methylbutanoyl-CoA <=> 2-Methylbut-2-enoyl-CoA. (S)-2-Methylbutanoyl-CoA + Acceptor <=> 2-Methylbut-2-enoyl-CoA + Reduced acceptor (R03172, EC 1.3.8.1). Catalysed by butyryl-CoA dehydrogenase: QNH23_17730.
Links (S)-2-Methylbutanoyl-CoA and CoA. (S)-2-Methylbutanoyl-CoA + Enzyme N6-(dihydrolipoyl)lysine <=> CoA + [Dihydrolipoyllysine-residue (2-methylpropanoyl)transferase] S-(2-methylbutanoyl)dihydrolipoyllysine (R03174, EC 2.3.1.168). Catalysed by 2-oxoisovalerate dehydrogenase E2 component (dihydrolipoyl transacylase): QNH23_05285.
5-Phosphoribosylamine <=> 5'-Phosphoribosylglycinamide. ATP + 5-Phosphoribosylamine + Glycine <=> ADP + Orthophosphate + 5'-Phosphoribosylglycinamide (R04144, EC 6.3.4.13). Catalysed by phosphoribosylamine---glycine ligase: purD (QNH23_11735).
5'-Phosphoribosylglycinamide <=> 5'-Phosphoribosyl-N-formylglycinamide. 10-Formyltetrahydrofolate + 5'-Phosphoribosylglycinamide <=> Tetrahydrofolate + 5'-Phosphoribosyl-N-formylglycinamide (R04325, EC 2.1.2.2). Catalysed by phosphoribosylglycinamide formyltransferase 1: purN (QNH23_11745).
5'-Phosphoribosyl-N-formylglycinamide <=> 2-(Formamido)-N1-(5'-phosphoribosyl)acetamidine. ATP + 5'-Phosphoribosyl-N-formylglycinamide + L-Glutamine + H2O <=> ADP + Orthophosphate + 2-(Formamido)-N1-(5'-phosphoribosyl)acetamidine + L-Glutamate (R04463, EC 6.3.5.3). Catalysed by phosphoribosylformylglycinamidine synthase subunit PurS: purS (QNH23_11770); phosphoribosylformylglycinamidine synthase subunit PurQ / glutaminase: purQ; phosphoribosylformylglycinamidine synthase subunit PurL: purL (QNH23_11760).
2-(Formamido)-N1-(5'-phosphoribosyl)acetamidine <=> Aminoimidazole ribotide. ATP + 2-(Formamido)-N1-(5'-phosphoribosyl)acetamidine <=> ADP + Orthophosphate + Aminoimidazole ribotide (R04208, EC 6.3.3.1). Catalysed by phosphoribosylformylglycinamidine cyclo-ligase: purM (QNH23_11750).
Aminoimidazole ribotide <=> 5-Carboxyamino-1-(5-phospho-D-ribosyl)imidazole. ATP + Aminoimidazole ribotide + HCO3- <=> ADP + Orthophosphate + 5-Carboxyamino-1-(5-phospho-D-ribosyl)imidazole (R07404, EC 6.3.4.18). Catalysed by 5-(carboxyamino)imidazole ribonucleotide synthase: purK (QNH23_11780).
5-Carboxyamino-1-(5-phospho-D-ribosyl)imidazole <=> 1-(5-Phospho-D-ribosyl)-5-amino-4-imidazolecarboxylate (R07405, EC 5.4.99.18). Catalysed by 5-(carboxyamino)imidazole ribonucleotide mutase: purE (QNH23_11785).
1-(5-Phospho-D-ribosyl)-5-amino-4-imidazolecarboxylate <=> 1-(5'-Phosphoribosyl)-5-amino-4-(N-succinocarboxamide)-imidazole. ATP + 1-(5-Phospho-D-ribosyl)-5-amino-4-imidazolecarboxylate + L-Aspartate <=> ADP + Orthophosphate + 1-(5'-Phosphoribosyl)-5-amino-4-(N-succinocarboxamide)-imidazole (R04591, EC 6.3.2.6). Catalysed by phosphoribosylaminoimidazole-succinocarboxamide synthase: QNH23_17405.
1-(5'-Phosphoribosyl)-5-amino-4-(N-succinocarboxamide)-imidazole <=> 1-(5'-Phosphoribosyl)-5-amino-4-imidazolecarboxamide. 1-(5'-Phosphoribosyl)-5-amino-4-(N-succinocarboxamide)-imidazole <=> Fumarate + 1-(5'-Phosphoribosyl)-5-amino-4-imidazolecarboxamide (R04559, EC 4.3.2.2). Catalysed by adenylosuccinate lyase: purB (QNH23_11775).
1-(5'-Phosphoribosyl)-5-amino-4-imidazolecarboxamide <=> 1-(5'-Phosphoribosyl)-5-formamido-4-imidazolecarboxamide. 10-Formyltetrahydrofolate + 1-(5'-Phosphoribosyl)-5-amino-4-imidazolecarboxamide <=> Tetrahydrofolate + 1-(5'-Phosphoribosyl)-5-formamido-4-imidazolecarboxamide (R04560, EC 2.1.2.3). Catalysed by phosphoribosylaminoimidazolecarboxamide formyltransferase / IMP cyclohydrolase: purH.
(2S,3S)-3-Hydroxy-2-methylbutanoyl-CoA <=> 2-Methylbut-2-enoyl-CoA. (2S,3S)-3-Hydroxy-2-methylbutanoyl-CoA <=> 2-Methylbut-2-enoyl-CoA + H2O (R04204, EC 4.2.1.17). Catalysed by enoyl-CoA hydratase: QNH23_10105.
2-Octaprenyl-6-methoxy-1,4-benzoquinone <=> 2-Octaprenyl-3-methyl-6-methoxy-1,4-benzoquinone. 2-Octaprenyl-6-methoxy-1,4-benzoquinone + S-Adenosyl-L-methionine <=> 2-Octaprenyl-3-methyl-6-methoxy-1,4-benzoquinone + S-Adenosyl-L-homocysteine (R04990). Catalysed by demethylmenaquinone methyltransferase / 2-methoxy-6-polyprenyl-1,4-benzoquinol methylase: QNH23_05780.
UDP-glucose <=> D-Glucose 1-phosphate. UTP + D-Glucose 1-phosphate <=> Diphosphate + UDP-glucose (R00289, EC 2.7.7.9). Catalysed by UTP--glucose-1-phosphate uridylyltransferase: galU (QNH23_11250).
D-Fructose <=> D-Fructose 6-phosphate. ATP + D-Fructose <=> ADP + D-Fructose 6-phosphate (R00760, EC 2.7.1.4). Catalysed by fructokinase: QNH23_00505.
(S)-3-Methyl-2-oxopentanoic acid + Enzyme N6-(lipoyl)lysine <=> [Dihydrolipoyllysine-residue (2-methylpropanoyl)transferase] S-(2-methylbutanoyl)dihydrolipoyllysine + CO2 (R04225, EC 1.2.4.4). Catalysed by 2-oxoisovalerate dehydrogenase E1 component subunit alpha: QNH23_05275, pdhA (QNH23_10080), pdhA (QNH23_12700); 2-oxoisovalerate dehydrogenase E1 component subunit beta: QNH23_05280, QNH23_10075, QNH23_12695.
Enzyme N6-(dihydrolipoyl)lysine + NAD+ <=> Enzyme N6-(lipoyl)lysine + NADH + H+ (R07618, EC 1.8.1.4). Catalysed by dihydrolipoyl dehydrogenase: lpdA.

Other genes on the map:
plsX (QNH23_08205): phosphate acyltransferase PlsX [K03621; EC 2.3.1.274]
QNH23_17150: C45 family autoproteolytic acyltransferase/hydrolase [K19200]

Modules complete in this genome:
Valine/isoleucine biosynthesis, pyruvate => valine / 2-oxobutanoate => isoleucine (M00019)
Cysteine biosynthesis, serine => cysteine (M00021)
Shikimate pathway, phosphoenolpyruvate + erythrose-4P => chorismate (M00022)
C10-C20 isoprenoid biosynthesis, bacteria (M00364)
Glyoxylate cycle (M00012)
Menaquinone biosynthesis, chorismate (+ polyprenyl-PP) => menaquinol (M00116)
Threonine biosynthesis, aspartate => homoserine => threonine (M00018)
C5 isoprenoid biosynthesis, non-mevalonate pathway (M00096)
Leucine biosynthesis, 2-oxoisovalerate => 2-oxoisocaproate (M00432)
Siroheme biosynthesis, glutamyl-tRNA => siroheme (M00846)

Related pathways:
Glycolysis / Gluconeogenesis; Citrate cycle (TCA cycle); Pentose phosphate pathway; Steroid biosynthesis; Ubiquinone and other terpenoid-quinone biosynthesis; Arginine biosynthesis; Purine metabolism; Alanine, aspartate and glutamate metabolism; Glycine, serine and threonine metabolism; Monobactam biosynthesis; Cysteine and methionine metabolism; Valine, leucine and isoleucine degradation; Valine, leucine and isoleucine biosynthesis; Lysine biosynthesis; Penicillin and cephalosporin biosynthesis; Carbapenem biosynthesis; Histidine metabolism; Tryptophan metabolism; Phenylalanine, tyrosine and tryptophan biosynthesis; Novobiocin biosynthesis; Cyanoamino acid metabolism; Starch and sucrose metabolism; Glycerophospholipid metabolism; alpha-Linolenic acid metabolism; Glyoxylate and dicarboxylate metabolism; Butanoate metabolism; Riboflavin metabolism; Pantothenate and CoA biosynthesis; Porphyrin metabolism; Terpenoid backbone biosynthesis; Sesquiterpenoid and triterpenoid biosynthesis; Biosynthesis of various plant secondary metabolites
